Nicotinate and nicotinamide metabolism in Limosilactobacillus reuteri
Subsystem of Lactobacillus reuteri strain 103o (Tjmoutinho/Lactobacillus), a genome-scale metabolic model of Limosilactobacillus reuteri. It holds 12 reactions and 10 genes.
The model file names no subsystems; reactions are grouped by the subsystem or pathway that their identifiers have in BiGG, VMH, KEGG or MetaCyc, so a group may be only a fragment of its pathway.

1. ATP:NAD+ 2'-phosphotransferase (rxn00077_c), EC 2.7.1.23
   ATP + NAD <-> NADP + ADP + H+  (cytosol)
   Genes: 1598_._346_._peg_._1422

2. 2,6-dihydroxypseudooxynicotinehydrolase (rxn07346_c), EC 3.7.1.-, 3.7.1.19
   H2O + 2,6-Dihydroxypseudooxynicotine <-> H+ + 2,6-Dihydroxypyridine + 4-Methylaminobutyrate  (cytosol)
   Genes: 1598_._346_._peg_._1617

3. Nicotinate D-ribonucleotide phosphohydrolase (rxn02400_c), EC 3.1.3.5
   H2O + Nicotinate ribonucleotide -> Phosphate + Nicotinate D-ribonucleoside  (cytosol)
   Genes: 1598_._346_._peg_._1176

4. Nicotinate D-ribonucleoside:orthophosphate ribosyltransferase (rxn01647_c), EC 2.4.2.1
   Phosphate + Nicotinate D-ribonucleoside <-> H+ + Niacin + Ribose 1-phosphate  (cytosol)
   Genes: 1598_._346_._peg_._1384

5. Nicotinate D-ribonucleotide:diphosphate phosphoribosyltransferase (rxn01265_c), EC 2.4.2.11
   PPi + Nicotinate ribonucleotide <-> PRPP + Niacin  (cytosol)
   Genes: 1598_._346_._peg_._1674

6. Nicotinate-nucleotide:pyrophosphate phosphoribosyltransferase (carboxylating) (rxn02402_c), EC 2.4.2.19
   H+ + PRPP + Quinolinate -> CO2 + PPi + Nicotinate ribonucleotide  (cytosol)
   Genes: 1598_._346_._peg_._452

7. ATP:nicotinamide-nucleotide adenylyltransferase (rxn02155_c), EC 2.7.7.1, 2.7.7.18
   ATP + Nicotinate ribonucleotide <-> PPi + Deamido-NAD  (cytosol)
   Genes: 1598_._346_._peg_._2121 or 1598_._346_._peg_._2121

8. deamido-NAD+:ammonia ligase (AMP-forming) (rxn00138_c), EC 6.3.1.5, 6.3.5.1
   ATP + NH3 + Deamido-NAD -> NAD + PPi + AMP + 2 H+  (cytosol)
   Genes: 1598_._346_._peg_._1675

9. N-Ribosylnicotinamide:orthophosphate ribosyltransferase (rxn01646_c), EC 2.4.2.1
   Phosphate + N-Ribosylnicotinamide <-> H+ + Nicotinamide + Ribose 1-phosphate  (cytosol)
   Genes: 1598_._346_._peg_._1384 or 1598_._346_._peg_._892

10. Nicotinamide ribonucleotide phosphohydrolase (rxn01670_c), EC 3.1.3.5
   H2O + Nicotinamide ribonucleotide -> Phosphate + N-Ribosylnicotinamide  (cytosol)
   Genes: 1598_._346_._peg_._1176

11. ATP:N-ribosylnicotinamide 5'-phosphotransferase (rxn01671_c), EC 2.7.1.22
   ATP + N-Ribosylnicotinamide <-> ADP + H+ + Nicotinamide ribonucleotide  (cytosol)
   Genes: 1598_._346_._peg_._1463

12. ATP:nicotinamide-nucleotide adenylyltransferase (rxn00105_c), EC 2.7.7.1, 2.7.7.18
   ATP + Nicotinamide ribonucleotide <-> NAD + PPi  (cytosol)
   Genes: 1598_._346_._peg_._2121

Genes: 1598_._346_._peg_._1176, 1598_._346_._peg_._452, 1598_._346_._peg_._2121, 1598_._346_._peg_._1384, 1598_._346_._peg_._892, 1598_._346_._peg_._1674, 1598_._346_._peg_._1463, 1598_._346_._peg_._1422, 1598_._346_._peg_._1617, 1598_._346_._peg_._1675